One subsystem of Path2Models BMID000000142435, a genome-scale metabolic model of Serratia marcescens FGI94: 27 reactions and 57 genes.
The model assigns no subsystems; reactions are grouped by the KEGG pathway of their KEGG reaction, so a group may be only a fragment of its pathway. Arrows are two-way because the pipeline did not curate directions.

- ADP + phosphate + succinyl-CoA(5-) ⇌ CoA + succinate(2-) + ATP in the intracellular. Succinate:CoA ligase (ADP-forming) (EC 6.2.1.4, 6.2.1.5), encoded by D781_1191 or D781_1192. KEGG R00405.
- H(+) + succinate(2-) + FAD ⇌ H(+) + FADH2 + fumarate(2-) in the intracellular. Succinate:(acceptor) oxidoreductase (EC 1.3.5.1, 1.3.99.1), encoded by D781_0316 or D781_0317 or D781_0318 or D781_0319 or D781_1185 or D781_1186 or D781_1187 or D781_1188. KEGG R00408.
- H2O + fumarate(2-) ⇌ (S)-malate in the intracellular. (S)-malate hydro-lyase (fumarate-forming) (EC 4.2.1.2), encoded by D781_2370 or D781_3759. KEGG R01082.
- H(+) + NADH(2-) + oxaloacetate ⇌ NAD(+) + (S)-malate in the intracellular. (S)-malate:NAD+ oxidoreductase (EC 1.1.1.299, 1.1.1.37, 1.1.1.38), encoded by D781_0371. KEGG R00342.
- succinyl-CoA(5-) + (S)-malate ⇌ (S)-malyl-CoA + succinate(2-) in the intracellular. succinyl-CoA:malate CoA-transferase (EC 2.8.3.-), encoded by D781_1191 or D781_1192. KEGG R00406.
- H(+) + NADH(2-) + acetoacetyl-CoA(4-) ⇌ (S)-3-hydroxybutanoyl-CoA(4-) + NAD(+) in the intracellular. (S)-3-Hydroxybutanoyl-CoA:NAD+ oxidoreductase (EC 1.1.1.157, 1.1.1.211, 1.1.1.35), encoded by D781_0228 or D781_3165 or D781_2887. KEGG R01975.
- H2O + crotonoyl-CoA(4-) ⇌ (S)-3-hydroxybutanoyl-CoA(4-) in the intracellular. (S)-3-Hydroxybutanoyl-CoA hydro-lyase (EC 4.2.1.-, 4.2.1.116, 4.2.1.17, 4.2.1.55), encoded by D781_0228 or D781_2885 or D781_3165. KEGG R03026.
- H(+) + NADH(2-) + (6R)-5,10-methylenetetrahydrofolate ⇌ 5-methyltetrahydrofolate(2-) + NAD(+) in the intracellular. 5-methyltetrahydrofolate:NAD+ oxidoreductase (EC 1.5.1.20), encoded by D781_4452. KEGG R07168.
- H2O + cis-aconitate(3-) ⇌ isocitrate(3-) in the intracellular. isocitrate hydro-lyase (cis-aconitate-forming) (EC 4.2.1.3), encoded by D781_2403 or D781_3745. KEGG R01900.
- CO(2) + 2-oxoglutarate + NADPH ⇌ NADP(+) + isocitrate(3-) in the intracellular. Isocitrate:NADP+ oxidoreductase (decarboxylating) (EC 1.1.1.42), encoded by D781_1866. KEGG R00267.
- H(+) + 3-oxopropanoate + NADPH ⇌ NADP(+) + 3-hydroxypropanoate in the intracellular. 3-hydroxypropionate:NADP+ oxidoreductase (EC 1.1.1.-, 1.1.1.298), encoded by D781_2354. KEGG R09289.
- H(+) + malonyl-CoA(5-) + NADPH ⇌ CoA + 3-oxopropanoate + NADP(+) in the intracellular. 3-oxopropanoate:NADP+ oxidoreductase (CoA-malonylating) (EC 1.2.1.-, 1.2.1.18, 1.2.1.75), encoded by D781_4375. KEGG R00740.
- (6R)-5,10-methylenetetrahydrofolate + NADP(+) ⇌ (6R)-5,10-methenyltetrahydrofolate + NADPH in the intracellular. 5,10-methylenetetrahydrofolate:NADP+ oxidoreductase (EC 1.5.1.5), encoded by D781_1092. KEGG R01220.
- H2O + (6R)-5,10-methenyltetrahydrofolate ⇌ H(+) + 10-formyltetrahydrofolate(2-) in the intracellular. 5,10-Methenyltetrahydrofolate 5-hydrolase (decyclizing) (EC 3.5.4.9, 6.3.4.3), encoded by D781_1092. KEGG R01655.
- ATP + formate + (6S)-5,6,7,8-tetrahydrofolate ⇌ 10-formyltetrahydrofolate(2-) + ADP + phosphate in the intracellular. Formate:tetrahydrofolate ligase (ADP-forming) (EC 3.5.4.9, 6.3.4.3), encoded by D781_0271 or D781_2623 or D781_3294. KEGG R00943.
- formate + NADP(+) ⇌ CO(2) + NADPH in the intracellular. formate:NADP+ oxidoreductase (EC 1.2.1.2, 1.2.1.43), encoded by D781_0034 or D781_0036 or D781_0037 or D781_0038. KEGG R00134.
- H(+) + oxaloacetate + phosphate ⇌ CO(2) + H2O + phosphoenolpyruvate in the intracellular. phosphate:oxaloacetate carboxy-lyase (adding phosphate;phosphoenolpyruvate-forming) (EC 4.1.1.31), encoded by D781_4448 or D781_1925 or D781_4337. KEGG R00345.
- H(+) + CO(2) + reduced ferredoxin + acetyl-CoA(4-) ⇌ CoA + oxidized ferredoxin + pyruvate in the intracellular. pyruvate:ferredoxin 2-oxidoreductase (CoA-acetylating) (EC 1.2.7.-, 1.2.7.1), encoded by D781_0477 or D781_1607 or D781_3746 or D781_3747 or D781_3748 or D781_2145. KEGG R01196.
- 2 H(+) + CO(2) + 2 reduced ferredoxin + succinyl-CoA(5-) ⇌ CoA + 2 oxidized ferredoxin + 2-oxoglutarate in the intracellular. 2-oxoglutarate:ferredoxin oxidoreductase (decarboxylating) (EC 1.2.7.3), encoded by D781_1189 or D781_1190 or D781_3746. KEGG R01197.
- H2O + pyruvate + ATP ⇌ 2 H(+) + AMP + phosphoenolpyruvate + phosphate in the intracellular. ATP:pyruvate,water phosphotransferase (EC 2.7.9.2), encoded by D781_2021 or D781_2037 or D781_2513. KEGG R00199.
- H2O + cis-aconitate(3-) ⇌ citrate in the intracellular. citrate hydro-lyase (cis-aconitate-forming) (EC 4.2.1.3, 4.2.1.4), encoded by D781_2403 or D781_3745. KEGG R01325.
- CoA + citrate + ATP ⇌ acetyl-CoA(4-) + oxaloacetate + ADP + phosphate in the intracellular. acetyl-CoA:oxaloacetate C-acetyltransferase [(pro-S)-carboxymethyl-forming, ADP-phosphorylating] (EC 2.3.3.8, 4.1.3.6), encoded by D781_1184 or D781_2920 or D781_2921 or D781_2922. KEGG R00352.
- diphosphate(3-) + AMP + acetyl-CoA(4-) ⇌ CoA + acetate + ATP in the intracellular. Acetate:CoA ligase (AMP-forming) (EC 6.2.1.1), encoded by D781_0280. KEGG R00235.
- acetyl phosphate(2-) + ADP ⇌ acetate + ATP in the intracellular. ATP:acetate phosphotransferase (EC 2.7.2.1, 2.7.2.15), encoded by D781_3106. KEGG R00315.
- H(+) + malonyl-CoA(5-) + ADP + phosphate ⇌ acetyl-CoA(4-) + ATP + bicarbonate in the intracellular. Acetyl-CoA:carbon-dioxide ligase (ADP-forming) (EC 6.4.1.2), encoded by D781_3129 or D781_3512 or D781_4149 or D781_4150. KEGG R00742.
- CoA + acetyl phosphate(2-) ⇌ acetyl-CoA(4-) + phosphate in the intracellular. acetyl-CoA:phosphate acetyltransferase (EC 2.3.1.8), encoded by D781_0474 or D781_3107. KEGG R00230.
- H2O + acryloyl-CoA(4-) ⇌ 3-hydroxypropanoyl-CoA(4-) in the intracellular. 3-Hydroxypropionyl-CoA hydro-lyase (EC 4.2.1.116, 4.2.1.17), encoded by D781_0228 or D781_2885 or D781_3165. KEGG R03045.

Subsystem: Carbon fixation pathways in prokaryotes